Path2Models BMID000000141318: Alanine, aspartate and glutamate metabolism
Organism: Rickettsia prowazekii str. BuV67-CWPP
8 reactions and 3 genes.
The model assigns no subsystems; reactions are grouped by the KEGG pathway of their KEGG reaction, so a group may be only a fragment of its pathway. Arrows are two-way because the pipeline did not curate directions.

1. L-Glutamate:ammonia ligase (ADP-forming), EC 6.3.1.2
   H(+) + L-glutamine zwitterion + ADP + phosphate <-> NH4(+) + ATP + L-glutamate  (intracellular)
   Genes: MA1_02390
   KEGG R00253

2. L-Aspartate:2-oxoglutarate aminotransferase, EC 2.6.1.1
   oxaloacetate + L-glutamate <-> 2-oxoglutarate + L-aspartate(1-)  (intracellular)
   Genes: MA1_00430
   KEGG R00355

3. L-glutamate:NAD+ oxidoreductase (deaminating), EC 1.4.1.2, 1.4.1.3, 1.4.1.4
   H2O + NAD(+) + L-glutamate <-> H(+) + NADH(2-) + NH4(+) + 2-oxoglutarate  (intracellular)
   Genes: MA1_03665 or MA1_00430
   KEGG R00243

4. L-glutamate:NAD+ oxidoreductase (transaminating), EC 1.4.1.14
   H(+) + NADH(2-) + 2-oxoglutarate + L-glutamine zwitterion <-> NAD(+) + 2 L-glutamate  (intracellular)
   Genes: MA1_00430 or MA1_03665
   KEGG R00093

5. L-Glutamine amidohydrolase, EC 1.4.1.13, 1.4.7.1, 3.5.1.2, 3.5.1.38, 4.3.3.6, 6.3.5.4, 6.3.5.5
   H2O + L-glutamine zwitterion <-> NH4(+) + L-glutamate  (intracellular)
   Genes: MA1_02390
   KEGG R00256

6. L-Glutamate:NADP+ oxidoreductase (transaminating), EC 1.4.1.13
   H(+) + 2-oxoglutarate + L-glutamine zwitterion + NADPH <-> NADP(+) + 2 L-glutamate  (intracellular)
   Genes: MA1_00430 or MA1_03665
   KEGG R00114

7. L-Glutamate:NADP+ oxidoreductase (deaminating), EC 1.4.1.13, 1.4.1.2, 1.4.1.3, 1.4.1.4
   H2O + NADP(+) + L-glutamate <-> H(+) + NH4(+) + 2-oxoglutarate + NADPH  (intracellular)
   Genes: MA1_00430 or MA1_03665
   KEGG R00248

8. L-Alanine:2-oxoglutarate aminotransferase, EC 2.6.1.2
   pyruvate + L-glutamate <-> 2-oxoglutarate + L-alanine zwitterion  (intracellular)
   Genes: MA1_00430
   KEGG R00258

Genes: MA1_00430, MA1_03665, MA1_02390